One subsystem of Genome-scale model of Yarrowia lipolytica W29 (yhong075-sketch/iyali26_gem), a genome-scale metabolic model of Yarrowia lipolytica: 15 reactions and 25 genes.

reaction | equation | compartment | EC | gene rule | PMID
1,3-beta-glucan synthase | UDP-D-glucose [cytoplasm] + 47 H2O [cytoplasm] -> (1-3)-beta-D-glucan [endosome] + 92 H+_p+1 [cytoplasm] + UDP [cytoplasm] | several | 2.4.1.34 | YALI1_C01944g or YALI1_E25018g | -
trehalose-phosphatase | H2O + alpha,alpha-trehalose 6-phosphate + 2 H+_p+1 -> phosphate + trehalose | cytoplasm | 3.1.3.12 | YALI1_D17620g | -
alpha,alpha-trehalase | H2O + trehalose -> 2 D-glucose | cytoplasm | 3.2.1.28 | YALI1_D19108g | -
glucose 1-dehydrogenase | D-glucose <-> D-Glucono-1,5-lactone | cytoplasm | 1.1.1.47 | COBRAProtein997 | -
(1-6)-beta-glucan synthase | UDP-D-glucose [cytoplasm] -> H+_p+1 [cytoplasm] + UDP [cytoplasm] + (1-6)-beta-D-glucan [endosome] | several | - | YALI1_C19943g | -
alpha,alpha-trehalose-phosphate synthase (UDP-forming) | UDP-D-glucose + D-glucose 6-phosphate -> UDP + alpha,alpha-trehalose 6-phosphate | cytoplasm | 2.4.1.15 | YALI1_D17620g and COBRAProtein163 and YALI1_E36568g | -
exo-1,3-beta-glucan glucohydrase | (1-3)-beta-D-glucan + 94 H+_p+1 -> 46 H2O + D-glucose | extracellular | 3.2.1.58, 3.2.1.39 | COBRAProtein302 or YALI1_B05024g or COBRAProtein297 or YALI1_C16932g or YALI1_B23300g or YALI1_E40502g | -
glycogen (starch) synthase | UDP-D-glucose + H2O -> H+_p+1 + UDP + glycogen | cytoplasm | 2.4.1.11 | (YALI1_C29104g and YALI1_F24667g) or (YALI1_F12176g and YALI1_F24667g) | -
glucan 1,4-alpha-glucosidase | H2O + glycogen -> D-glucose | cytoplasm | 3.2.1.3 | YALI1_A20063g | -
glycogen phosphorylase | phosphate + glycogen -> D-glucose 1-phosphate | cytoplasm | 2.4.1.1 | YALI1_F06351g | -
cellobiose glucohydrolase | H2O + cellobiose -> 2 D-glucose | cytoplasm | 3.2.1.21 | YALI1_F02592g or YALI1_D22997g or YALI1_B18845g | -
UDP-D-glucuronate carboxy-lyase | UDP-D-glucuronate -> CO2 + UDP-D-xylose | cytoplasm | 4.1.1.35 | YALI1_D06883g | -
UDP-glucose:glycogen 4-alpha-D-glucosyltransferase | UDP-D-glucose + H2O -> H+_p+1 + UDP + Amylose | cytoplasm | 2.4.1.11 | YALI1_F24667g | -
1,4-alpha-D-Glucan:1,4-alpha-D-glucan 6-alpha-D-(1,4-alpha-D-glucano)-transferase | Amylose -> H2O + Starch | cytoplasm | 2.4.1.18 | COBRAProtein1033 | -
1,4-alpha-D-Glucan glucohydrolase | H2O + Starch -> D-glucose | cytoplasm | 3.2.1.3 | YALI1_E06056g | -

Subsystem: Starch and sucrose metabolism